Pentose phosphate pathway in an organism or community that the file does not name
Subsystem of SRR9206367.asm1 (Gibbons-Lab/2021_microbiome_course_data), a genome-scale metabolic model of an organism or community that the file does not name. It holds 12 reactions and 10 genes.
The model file names no subsystems; reactions are grouped by the subsystem or pathway that their identifiers have in BiGG, VMH, KEGG or MetaCyc, so a group may be only a fragment of its pathway.

reaction | equation | compartment | EC | gene rule | PMID
Glucose 6-phosphate dehydrogenase | D-Glucose 6-phosphate + NADP+ <=> 6-phospho-D-glucono-1,5-lactone + H+ + NADPH | cytosol | 1.1.1.363, 1.1.1.49 | - | -
6-phosphogluconolactonase | 6-phospho-D-glucono-1,5-lactone + H2O => 6-Phospho-D-gluconate + H+ | cytosol | 3.1.1.31 | k141_53_56 | -
6-phosphogluconate dehydratase | 6-Phospho-D-gluconate => 2-Dehydro-3-deoxy-D-gluconate 6-phosphate + H2O | cytosol | 4.2.1.12 | k141_15_31 | -
2-dehydro-3-deoxy-phosphogluconate aldolase | 2-Dehydro-3-deoxy-D-gluconate 6-phosphate => Glyceraldehyde 3-phosphate + Pyruvate | cytosol | 4.1.2.14, 4.1.2.55 | - | -
Transaldolase | Glyceraldehyde 3-phosphate + Sedoheptulose 7-phosphate <=> D-Erythrose 4-phosphate + D-Fructose 6-phosphate | cytosol | 2.2.1.2 | k141_34_2 | -
Sedoheptulose 1,7-bisphosphate D-glyceraldehyde-3-phosphate-lyase | Sedoheptulose 1,7-bisphosphate <=> Dihydroxyacetone phosphate + D-Erythrose 4-phosphate | cytosol | 4.1.2.13 | k141_43_213 | -
Transketolase | D-Erythrose 4-phosphate + D-Xylulose 5-phosphate <=> D-Fructose 6-phosphate + Glyceraldehyde 3-phosphate | cytosol | 2.2.1.1 | k141_29_40 | -
Transketolase | Alpha-D-Ribose 5-phosphate + D-Xylulose 5-phosphate <=> Glyceraldehyde 3-phosphate + Sedoheptulose 7-phosphate | cytosol | 2.2.1.1 | k141_29_40 | -
Phosphofructokinase (s7p) | ATP + Sedoheptulose 7-phosphate => ADP + H+ + Sedoheptulose 1,7-bisphosphate | cytosol | 2.7.1.11 | k141_1_105 or k141_27_144 | -
Glucose 6 phosphate isomerase | D-Glucose 6-phosphate <=> Beta D glucose 6 phosphate | cytosol | 5.1.3.15, 5.3.1.9 | k141_1_2 | -
Ribose-5-phosphate isomerase | Alpha-D-Ribose 5-phosphate <=> D-Ribulose 5-phosphate | cytosol | 5.3.1.6 | k141_25_46 | -
Ribulose 5-phosphate 3-epimerase | D-Ribulose 5-phosphate <=> D-Xylulose 5-phosphate | cytosol | 5.1.3.1 | k141_25_17 | -